Pathway: RNA degradation - Xylella fastidiosa Hib4
KEGG pathway xfh03018
Organism: Xylella fastidiosa Hib4 (Prokaryotes > Bacteria > other Gammaproteobacteria > Xylella)
Derived from the reference map by orthology, which does not show that the pathway is active here.
Class: Genetic Information Processing > Folding, sorting and degradation

[Genes]
ppk1 (XFHB_12100): polyphosphate kinase [K00937; EC 2.7.4.1]
pnp (XFHB_00995): polynucleotide phosphorylase/polyadenylase [K00962; EC 2.7.7.8]
pcnB (XFHB_00925): polynucleotide adenylyltransferase [K00970; EC 2.7.7.19]
eno (XFHB_09255): enolase [K01689; EC 4.2.1.11]
rho (XFHB_12530): transcription termination factor Rho [K03628]
hfq (XFHB_00355): host factor-I protein [K03666]
rhlB (XFHB_12520): ATP-dependent RNA helicase RhlB [K03732; EC 5.6.2.7]
dnaK (XFHB_03385): molecular chaperone DnaK [K04043]
groEL (XFHB_02510): molecular chaperone GroEL [K04077; EC 5.6.1.7]
XFHB_01040: RNA helicase [K05592; EC 5.6.2.7]
XFHB_12175: ribonuclease E [K08300; EC 3.1.26.12]
XFHB_00790: RNA helicase [K11927; EC 5.6.2.7]
rnr (XFHB_05445): exoribonuclease R [K12573; EC 3.1.13.1]
